beta-Alanine metabolism in Ligilactobacillus acidipiscis
Subsystem of Lactobacillus acidipiscis strain JCM 10692 (Tjmoutinho/Lactobacillus), a genome-scale metabolic model of Ligilactobacillus acidipiscis. It holds 3 reactions and 4 genes.
The model file names no subsystems; reactions are grouped by the subsystem or pathway that their identifiers have in BiGG, VMH, KEGG or MetaCyc, so a group may be only a fragment of its pathway.

1. N-Acetyl-beta-alanine amidohydrolase, EC 3.5.1.21
   H2O + N-Acetyl-beta-alanine <=> Acetate + beta-Alanine  (cytosol)
   Genes: 89059_._4_._peg_._164 or 89059_._4_._peg_._2481

2. 3-aminopropanal:NAD+ oxidoreductase, EC 1.2.1.-, 1.2.1.19, 1.2.1.3
   NADH + 2 H+ + beta-Alanine <=> H2O + NAD + 3-Aminopropanal  (cytosol)
   Genes: 89059_._4_._peg_._2802

3. beta-alanyl-CoA ammonia-lyase (acryloyl-CoA-forming), EC 4.3.1.6
   beta-Alanyl-CoA <=> NH3 + Acrylyl-CoA  (cytosol)
   Genes: 89059_._4_._peg_._1988